Glycine, serine, alanine, and threonine metabolism in Brachyspira pilosicoli P43 6 78
Subsystem of AGORA2 Brachyspira pilosicoli P43 6 78, a genome-scale metabolic model of Brachyspira pilosicoli P43 6 78, version 2.01. It holds 16 reactions and 31 genes.

reaction | equation | compartment | EC | gene rule | PMID
ALSPT: O3-acetyl-L-serine:pyrazole 1-(2-amino-2-carboxyethyl)transferase | O-Acetyl-L-serine + Pyrazole ⇌ Acetate + beta-Pyrazol-1-ylalanine + proton | cytosol | - | WP_015274153.1 | -
ASPKi: aspartate kinase, irreversible | L-aspartate + ATP → 4-Phospho-L-aspartate + ADP | cytosol | - | BPP43_RS09760 or (BPP43_RS01475 or WP_015273951.1) | -
ASAD: aspartate-semialdehyde dehydrogenase | L-Aspartate 4-semialdehyde + Nicotinamide adenine dinucleotide phosphate + hydrogenphosphate ⇌ 4-Phospho-L-aspartate + proton + Nicotinamide adenine dinucleotide phosphate - reduced | cytosol | 1.2.1.11 | (BPP43_RS08665 or WP_013244111.1) or (BPP43_RS08665 or WP_013244111.1) | -
CHOLD: choline dehydrogenase | Choline + Nicotinamide adenine dinucleotide → betaine aldehyde + proton + Nicotinamide adenine dinucleotide - reduced | cytosol | 1.1.1.-, 1.1.1.1 | BPP43_RS00565 or WP_013243738.1 or BPP43_RS06415 or BPP43_RS10520 or BPP43_RS09150 or WP_015273852.1 or WP_013244005.1 or BPP43_RS10695 or WP_015274780.1 | -
GCCb: glycine cleavage complex | S-Aminomethyldihydrolipoylprotein + 5,6,7,8-Tetrahydrofolate → Dihydrolipolprotein + 5,10-Methylenetetrahydrofolate + Ammonium | cytosol | 2.1.2.10 | WP_014934126.1 or BPP43_RS08540 | -
HSDx: homoserine dehydrogenase (NADH) | L-homoserine + Nicotinamide adenine dinucleotide ⇌ L-Aspartate 4-semialdehyde + proton + Nicotinamide adenine dinucleotide - reduced | cytosol | 1.1.1.3 | (BPP43_RS02605 or WP_013243025.1) or (BPP43_RS02605 or WP_013243025.1) | -
HSDy: homoserine dehydrogenase (NADPH) | L-homoserine + Nicotinamide adenine dinucleotide phosphate ⇌ L-Aspartate 4-semialdehyde + proton + Nicotinamide adenine dinucleotide phosphate - reduced | cytosol | 1.1.1.3 | (BPP43_RS02605 or WP_013243025.1) or (BPP43_RS02605 or WP_013243025.1) | -
HSK: homoserine kinase | ATP + L-homoserine → ADP + proton + O-phosphonato-L-homoserine(2-) | cytosol | 2.7.1.39 | WP_015273973.1 or BPP43_RS01675 | -
THRS: Threonine Synthase | Water + O-phosphonato-L-homoserine(2-) → hydrogenphosphate + L-threonine | cytosol | 4.2.3.1 | WP_015273972.1 or BPP43_RS01670 | -
THRAr: Threonine Aldolase | L-threonine ⇌ Acetaldehyde + Glycine | cytosol | 4.1.2.5 | BPP43_RS06940 | -
THRD: L-threonine dehydrogenase | Nicotinamide adenine dinucleotide + L-threonine → L-2-amino-3-oxobutanoic acid + proton + Nicotinamide adenine dinucleotide - reduced | cytosol | 1.1.1.103 | BPP43_RS00520 or BPP43_RS00520 | -
THRD_L: L-Threonine Deaminase | L-threonine → 2-Oxobutanoate + Ammonium | cytosol | 4.3.1.19 | - | -
PGCDr: 3-Phospho-D-glycerateNAD+ 2-oxidoreductase | 3-Phospho-D-glycerate + Nicotinamide adenine dinucleotide ⇌ 3-phosphonatooxypyruvate(3-) + proton + Nicotinamide adenine dinucleotide - reduced | cytosol | 1.1.1.95 | BPP43_RS01155 or WP_015273909.1 | -
PSP_L: Phosphoserine Phosphatase (L-Serine) | Water + O-Phospho-L-serine → hydrogenphosphate + L-serine | cytosol | 3.1.3.3 | BPP43_RS01150 | -
GHMT2: glycine hydroxymethyltransferase | L-serine + 5,6,7,8-Tetrahydrofolate → Glycine + Water + 5,10-Methylenetetrahydrofolate | cytosol | - | BPP43_RS07140 or WP_013244461.1 | -
SPTc: serine-pyruvate aminotransferase | Pyruvate + L-serine ⇌ L-alanine + 3-hydroxypyruvate | cytosol | 2.6.1.51 | WP_015273910.1 and unknown gene | -